AGORA2 Escherichia coli PA28: Transport, periplasmatic (part 6 of 6)
Organism: Escherichia coli PA28
1132 reactions.

reaction | equation | compartment | EC | gene rule | PMID
SCH 57871 Glucuronide diffusion extracellular to periplasm | SCH 57871 Glucuronide [extracellular space] ⇌ SCH 57871 Glucuronide [periplasm] | several | - | - | -
Glucuronate transport in via proton symport SCH 57871 Glucuronide, periplasmatic | H+ [periplasm] + SCH 57871 Glucuronide [periplasm] → H+ [cytosol] + SCH 57871 Glucuronide [cytosol] | several | - | - | -
beta-glucuronidase reaction product export SCH 57871, periplasmatic | SCH 57871 [cytosol] → SCH 57871 [periplasm] | several | - | - | -
SCH 57871 diffusion extracellular to periplasm | SCH 57871 [extracellular space] ⇌ SCH 57871 [periplasm] | several | - | - | -
selenite diffusion extracellular to periplasm | selenite [extracellular space] ⇌ selenite [periplasm] | several | - | - | -
selenate diffusion extracellular to periplasm | selenate [extracellular space] ⇌ selenate [periplasm] | several | - | - | -
D-serine diffusion extracellular to periplasm | D-serine [extracellular space] ⇌ D-serine [periplasm] | several | - | - | -
d_Serine transport via proton symport, periplasmatic | H+ [periplasm] + D-serine [periplasm] ⇌ H+ [cytosol] + D-serine [cytosol] | several | - | - | -
L-serine diffusion extracellular to periplasm | L-serine [extracellular space] ⇌ L-serine [periplasm] | several | - | - | -
Major Facilitator (Mfs) Tcdb:2.A.18.8.1, periplasmatic | H+ [periplasm] + L-serine [periplasm] → H+ [cytosol] + L-serine [cytosol] | several | - | - | -
Major Facilitator (Mfs) Tcdb:2.A.1.44.1, periplasmatic | L-serine [periplasm] ⇌ L-serine [cytosol] | several | - | - | -
Nw 1689 Acyl Glucuronide diffusion extracellular to periplasm | Nw 1689 Acyl Glucuronide [extracellular space] ⇌ Nw 1689 Acyl Glucuronide [periplasm] | several | - | - | -
Glucuronate transport in via proton symport Nw 1689 Acyl Glucuronide, periplasmatic | H+ [periplasm] + Nw 1689 Acyl Glucuronide [periplasm] → H+ [cytosol] + Nw 1689 Acyl Glucuronide [cytosol] | several | - | - | -
beta-glucuronidase reaction product export Nw 1689 (N-Dealkylated Safinamide), periplasmatic | Nw 1689 (N-Dealkylated Safinamide) [cytosol] → Nw 1689 (N-Dealkylated Safinamide) [periplasm] | several | - | - | -
Nw 1689 (N-Dealkylated Safinamide) diffusion extracellular to periplasm | Nw 1689 (N-Dealkylated Safinamide) [extracellular space] ⇌ Nw 1689 (N-Dealkylated Safinamide) [periplasm] | several | - | - | -
Sulfathiazole Glucuronide diffusion extracellular to periplasm | Sulfathiazole Glucuronide [extracellular space] ⇌ Sulfathiazole Glucuronide [periplasm] | several | - | - | -
Glucuronate transport in via proton symport Sulfathiazole Glucuronide, periplasmatic | H+ [periplasm] + Sulfathiazole Glucuronide [periplasm] → H+ [cytosol] + Sulfathiazole Glucuronide [cytosol] | several | - | - | -
beta-glucuronidase reaction product export Sulfathiazole, periplasmatic | Sulfathiazole [cytosol] → Sulfathiazole [periplasm] | several | - | - | -
Sulfathiazole diffusion extracellular to periplasm | Sulfathiazole [extracellular space] ⇌ Sulfathiazole [periplasm] | several | - | - | -
Siroheme diffusion extracellular to periplasm | Siroheme [extracellular space] ⇌ Siroheme [periplasm] | several | - | - | -
Siroheme transport via ABC system, periplasmatic | ATP [cytosol] + H2O [cytosol] + Siroheme [periplasm] → ADP [cytosol] + H+ [cytosol] + phosphate [cytosol] + Siroheme [cytosol] | several | - | - | -
simvastatin-acyl-glucuronide diffusion extracellular to periplasm | simvastatin-acyl-glucuronide [extracellular space] ⇌ simvastatin-acyl-glucuronide [periplasm] | several | - | - | -
Glucuronate transport in via proton symport simvastatin-acyl-glucuronide, periplasmatic | H+ [periplasm] + simvastatin-acyl-glucuronide [periplasm] → H+ [cytosol] + simvastatin-acyl-glucuronide [cytosol] | several | - | - | -
2-Sulfamoylacetylphenol Glucuronide diffusion extracellular to periplasm | 2-Sulfamoylacetylphenol Glucuronide [extracellular space] ⇌ 2-Sulfamoylacetylphenol Glucuronide [periplasm] | several | - | - | -
Glucuronate transport in via proton symport 2-Sulfamoylacetylphenol Glucuronide, periplasmatic | H+ [periplasm] + 2-Sulfamoylacetylphenol Glucuronide [periplasm] → H+ [cytosol] + 2-Sulfamoylacetylphenol Glucuronide [cytosol] | several | - | - | -
beta-glucuronidase reaction product export 2-Sulfamoylacetylphenol, periplasmatic | 2-Sulfamoylacetylphenol [cytosol] → 2-Sulfamoylacetylphenol [periplasm] | several | - | - | -
2-Sulfamoylacetylphenol diffusion extracellular to periplasm | 2-Sulfamoylacetylphenol [extracellular space] ⇌ 2-Sulfamoylacetylphenol [periplasm] | several | - | - | -
beta-glucuronidase reaction product export simvastatin dihydroxy acid form, periplasmatic | simvastatin dihydroxy acid form [cytosol] → simvastatin dihydroxy acid form [periplasm] | several | - | - | -
simvastatin dihydroxy acid form diffusion extracellular to periplasm | simvastatin dihydroxy acid form [extracellular space] ⇌ simvastatin dihydroxy acid form [periplasm] | several | - | - | -
SN38 glucuronide diffusion extracellular to periplasm | SN38 glucuronide [extracellular space] ⇌ SN38 glucuronide [periplasm] | several | - | - | -
Glucuronate transport in via proton symport SN38 glucuronide, periplasmatic | H+ [periplasm] + SN38 glucuronide [periplasm] → H+ [cytosol] + SN38 glucuronide [cytosol] | several | - | - | -
beta-glucuronidase reaction product export SN-38 (active metabolite of irinotecan), periplasmatic | SN-38 [cytosol] → SN-38 [periplasm] | several | - | - | -
SN-38 diffusion extracellular to periplasm | SN-38 [extracellular space] ⇌ SN-38 [periplasm] | several | - | - | -
sulfate diffusion extracellular to periplasm | sulfate [extracellular space] ⇌ sulfate [periplasm] | several | - | - | -
sulfate transport in via proton symport, periplasmatic | H+ [periplasm] + sulfate [periplasm] ⇌ H+ [cytosol] + sulfate [cytosol] | several | - | - | -
sulfate transport via ABC system, periplasmatic | ATP [cytosol] + H2O [cytosol] + sulfate [periplasm] → ADP [cytosol] + H+ [cytosol] + phosphate [cytosol] + sulfate [cytosol] | several | 3.6.3.25 | - | -
Spermidine diffusion extracellular to periplasm | Spermidine [extracellular space] ⇌ Spermidine [periplasm] | several | - | - | -
spermidine transport via ABC system, periplasmatic | ATP [cytosol] + H2O [cytosol] + Spermidine [periplasm] → ADP [cytosol] + H+ [cytosol] + phosphate [cytosol] + Spermidine [cytosol] | several | 3.6.3.31 | - | -
Sulfinpyrazone Glucuronide diffusion extracellular to periplasm | Sulfinpyrazone Glucuronide [extracellular space] ⇌ Sulfinpyrazone Glucuronide [periplasm] | several | - | - | -
Glucuronate transport in via proton symport Sulfinpyrazone Glucuronide, periplasmatic | H+ [periplasm] + Sulfinpyrazone Glucuronide [periplasm] → H+ [cytosol] + Sulfinpyrazone Glucuronide [cytosol] | several | - | - | -
Sulfinpyrazone Sulfone Glucuronide diffusion extracellular to periplasm | Sulfinpyrazone Sulfone Glucuronide [extracellular space] ⇌ Sulfinpyrazone Sulfone Glucuronide [periplasm] | several | - | - | -
Glucuronate transport in via proton symport Sulfinpyrazone Sulfone Glucuronide, periplasmatic | H+ [periplasm] + Sulfinpyrazone Sulfone Glucuronide [periplasm] → H+ [cytosol] + Sulfinpyrazone Sulfone Glucuronide [cytosol] | several | - | - | -
beta-glucuronidase reaction product export Sulfinpyrazone Sulfone, periplasmatic | Sulfinpyrazone Sulfone [cytosol] → Sulfinpyrazone Sulfone [periplasm] | several | - | - | -
Sulfinpyrazone Sulfone diffusion extracellular to periplasm | Sulfinpyrazone Sulfone [extracellular space] ⇌ Sulfinpyrazone Sulfone [periplasm] | several | - | - | -
beta-glucuronidase reaction product export Sulfinpyrazone, periplasmatic | Sulfinpyrazone [cytosol] → Sulfinpyrazone [periplasm] | several | - | - | -
Sulfinpyrazone diffusion extracellular to periplasm | Sulfinpyrazone [extracellular space] ⇌ Sulfinpyrazone [periplasm] | several | - | - | -
Sitagliptin M3 (Ether Glucuronide Conjugate Of A Hydroxylated Derivative) diffusion extracellular to periplasm | Sitagliptin M3 (Ether Glucuronide Conjugate Of A Hydroxylated Derivative) [extracellular space] ⇌ Sitagliptin M3 (Ether Glucuronide Conjugate Of A Hydroxylated Derivative) [periplasm] | several | - | - | -
Glucuronate transport in via proton symport Sitagliptin M3 (Ether Glucuronide Conjugate Of A Hydroxylated Derivative), periplasm... <Preview truncated at 128 characters> | H+ [periplasm] + Sitagliptin M3 (Ether Glucuronide Conjugate Of A Hydroxylated Derivative) [periplasm] → H+ [cytosol] + Sitagliptin M3 (Ether Glucuronide Conjugate Of A Hydroxylated Derivative) [cytosol] | several | - | - | -
Sitagliptin M4 (N-Carbomyl Glucuronide Conjugate) diffusion extracellular to periplasm | Sitagliptin M4 (N-Carbomyl Glucuronide Conjugate) [extracellular space] ⇌ Sitagliptin M4 (N-Carbomyl Glucuronide Conjugate) [periplasm] | several | - | - | -
Glucuronate transport in via proton symport Sitagliptin M4 (N-Carbomyl Glucuronide Conjugate), periplasmatic | H+ [periplasm] + Sitagliptin M4 (N-Carbomyl Glucuronide Conjugate) [periplasm] → H+ [cytosol] + Sitagliptin M4 (N-Carbomyl Glucuronide Conjugate) [cytosol] | several | - | - | -
beta-glucuronidase reaction product export Sitagliptin, periplasmatic | Sitagliptin [cytosol] → Sitagliptin [periplasm] | several | - | - | -
Sitagliptin diffusion extracellular to periplasm | Sitagliptin [extracellular space] ⇌ Sitagliptin [periplasm] | several | - | - | -
Sucrose diffusion extracellular to periplasm | Sucrose [extracellular space] ⇌ Sucrose [periplasm] | several | - | - | -
sucrose transport via PEP:Pyr PTS, periplasmatic | Phosphoenolpyruvate [cytosol] + Sucrose [periplasm] → Pyruvate [cytosol] + Sucrose 6-phosphate [cytosol] | several | - | - | -
sulfoacetate diffusion extracellular to periplasm | sulfoacetate [extracellular space] ⇌ sulfoacetate [periplasm] | several | - | - | -
sulfoacetate transport via ABC system, periplasmatic | ATP [cytosol] + H2O [cytosol] + sulfoacetate [periplasm] → ADP [cytosol] + H+ [cytosol] + phosphate [cytosol] + sulfoacetate [cytosol] | several | - | - | -
S-4-Hydroxywarfarin Glucuronate diffusion extracellular to periplasm | S-4-Hydroxywarfarin Glucuronate [extracellular space] ⇌ S-4-Hydroxywarfarin Glucuronate [periplasm] | several | - | - | -
Glucuronate transport in via proton symport S-4-Hydroxywarfarin Glucuronate, periplasmatic | S-4-Hydroxywarfarin Glucuronate [periplasm] + H+ [periplasm] → S-4-Hydroxywarfarin Glucuronate [cytosol] + H+ [cytosol] | several | - | - | -
beta-glucuronidase reaction product export S-4-Hydroxywarfarin, periplasmatic | S-4-Hydroxywarfarin [cytosol] → S-4-Hydroxywarfarin [periplasm] | several | - | - | -
S-4-Hydroxywarfarin diffusion extracellular to periplasm | S-4-Hydroxywarfarin [extracellular space] ⇌ S-4-Hydroxywarfarin [periplasm] | several | - | - | -
S-6-Hydroxywarfarin Glucuronate diffusion extracellular to periplasm | S-6-Hydroxywarfarin Glucuronate [extracellular space] ⇌ S-6-Hydroxywarfarin Glucuronate [periplasm] | several | - | - | -
Glucuronate transport in via proton symport S-6-Hydroxywarfarin Glucuronate, periplasmatic | S-6-Hydroxywarfarin Glucuronate [periplasm] + H+ [periplasm] → S-6-Hydroxywarfarin Glucuronate [cytosol] + H+ [cytosol] | several | - | - | -
beta-glucuronidase reaction product export S-6-Hydroxywarfarin, periplasmatic | S-6-Hydroxywarfarin [cytosol] → S-6-Hydroxywarfarin [periplasm] | several | - | - | -
S-6-Hydroxywarfarin diffusion extracellular to periplasm | S-6-Hydroxywarfarin [extracellular space] ⇌ S-6-Hydroxywarfarin [periplasm] | several | - | - | -
D-Tagaturonate diffusion extracellular to periplasm | D-Tagaturonate [extracellular space] ⇌ D-Tagaturonate [periplasm] | several | - | - | -
D-Tagaturonate transport via ABC system, periplasmatic | ATP [cytosol] + H2O [cytosol] + D-Tagaturonate [periplasm] → ADP [cytosol] + H+ [cytosol] + phosphate [cytosol] + D-Tagaturonate [cytosol] | several | - | - | -
N-(2-Methyl-3-Chlorophenyl)-Anthranilic Acid diffusion extracellular to periplasm | N-(2-Methyl-3-Chlorophenyl)-Anthranilic Acid [extracellular space] ⇌ N-(2-Methyl-3-Chlorophenyl)-Anthranilic Acid [periplasm] | several | - | - | -
Glucuronate transport in via proton symport N-(2-Methyl-3-Chlorophenyl)-Anthranilic Acid, periplasmatic | H+ [periplasm] + N-(2-Methyl-3-Chlorophenyl)-Anthranilic Acid [periplasm] → H+ [cytosol] + N-(2-Methyl-3-Chlorophenyl)-Anthranilic Acid [cytosol] | several | - | - | -
Taurine diffusion extracellular to periplasm | Taurine [extracellular space] ⇌ Taurine [periplasm] | several | - | - | -
taurine transport via ABC system, periplasmatic | ATP [cytosol] + H2O [cytosol] + Taurine [periplasm] → ADP [cytosol] + H+ [cytosol] + phosphate [cytosol] + Taurine [cytosol] | several | 3.6.3.36 | - | -
Troglitazone Glucuronide diffusion extracellular to periplasm | Troglitazone Glucuronide [extracellular space] ⇌ Troglitazone Glucuronide [periplasm] | several | - | - | -
Glucuronate transport in via proton symport Troglitazone Glucuronide, periplasmatic | H+ [periplasm] + Troglitazone Glucuronide [periplasm] → H+ [cytosol] + Troglitazone Glucuronide [cytosol] | several | - | - | -
beta-glucuronidase reaction product export Troglitazone, periplasmatic | Troglitazone [cytosol] → Troglitazone [periplasm] | several | - | - | -
Troglitazone diffusion extracellular to periplasm | Troglitazone [extracellular space] ⇌ Troglitazone [periplasm] | several | - | - | -
Tetrahydrofolate secretion, periplasmatic | 5,6,7,8-Tetrahydrofolate [cytosol] → 5,6,7,8-Tetrahydrofolate [periplasm] | several | - | - | -
5,6,7,8-Tetrahydrofolate diffusion extracellular to periplasm | 5,6,7,8-Tetrahydrofolate [extracellular space] ⇌ 5,6,7,8-Tetrahydrofolate [periplasm] | several | - | - | -
Thiamin diffusion extracellular to periplasm | Thiamin [extracellular space] ⇌ Thiamin [periplasm] | several | - | - | -
thiamine transport via ABC system, periplasmatic | ATP [cytosol] + H2O [cytosol] + Thiamin [periplasm] → ADP [cytosol] + H+ [cytosol] + phosphate [cytosol] + Thiamin [cytosol] | several | - | - | -
Thiamine export via diffusion, periplasmatic | Thiamin [cytosol] → Thiamin [periplasm] | several | - | - | -
L-threonine diffusion extracellular to periplasm | L-threonine [extracellular space] ⇌ L-threonine [periplasm] | several | - | - | -
L-threonine reversible transport via proton symport, periplasmatic | H+ [periplasm] + L-threonine [periplasm] ⇌ H+ [cytosol] + L-threonine [cytosol] | several | - | - | -
beta-glucuronidase reaction product export thiomethyl-sulphoxide-conjugate-acetaminophen, periplasmatic | thiomethyl-sulphoxide-conjugate-acetaminophen [cytosol] → thiomethyl-sulphoxide-conjugate-acetaminophen [periplasm] | several | - | - | -
thiomethyl-sulphoxide-conjugate-acetaminophen diffusion extracellular to periplasm | thiomethyl-sulphoxide-conjugate-acetaminophen [extracellular space] ⇌ thiomethyl-sulphoxide-conjugate-acetaminophen [periplasm] | several | - | - | -
Thymidine diffusion extracellular to periplasm | Thymidine [extracellular space] ⇌ Thymidine [periplasm] | several | - | - | -
Thymidine Transport in via Proton Symport Reversible, periplasmatic | H+ [periplasm] + Thymidine [periplasm] ⇌ H+ [cytosol] + Thymidine [cytosol] | several | - | - | -
Thymidine Transport in via Sodium Symport, periplasmatic | Sodium [periplasm] + Thymidine [periplasm] → Sodium [cytosol] + Thymidine [cytosol] | several | - | - | -
beta-glucuronidase reaction product export Tolfenamic Acid 1A, periplasmatic | Tolfenamic Acid 1A [cytosol] → Tolfenamic Acid 1A [periplasm] | several | - | - | -
Tolfenamic Acid 1A diffusion extracellular to periplasm | Tolfenamic Acid 1A [extracellular space] ⇌ Tolfenamic Acid 1A [periplasm] | several | - | - | -
beta-glucuronidase reaction product export Tolfenamic Acid 1B, periplasmatic | Tolfenamic Acid 1B [cytosol] → Tolfenamic Acid 1B [periplasm] | several | - | - | -
Tolfenamic Acid 1B diffusion extracellular to periplasm | Tolfenamic Acid 1B [extracellular space] ⇌ Tolfenamic Acid 1B [periplasm] | several | - | - | -
beta-glucuronidase reaction product export Tolfenamic Acid 1X, periplasmatic | Tolfenamic Acid 1X [cytosol] → Tolfenamic Acid 1X [periplasm] | several | - | - | -
Tolfenamic Acid 1X diffusion extracellular to periplasm | Tolfenamic Acid 1X [extracellular space] ⇌ Tolfenamic Acid 1X [periplasm] | several | - | - | -
beta-glucuronidase reaction product export Tolfenamic Acid 2A, periplasmatic | Tolfenamic Acid 2A [cytosol] → Tolfenamic Acid 2A [periplasm] | several | - | - | -
Tolfenamic Acid 2A diffusion extracellular to periplasm | Tolfenamic Acid 2A [extracellular space] ⇌ Tolfenamic Acid 2A [periplasm] | several | - | - | -
beta-glucuronidase reaction product export Tolfenamic Acid 2, periplasmatic | Tolfenamic Acid 2 [cytosol] → Tolfenamic Acid 2 [periplasm] | several | - | - | -
Tolfenamic Acid 2 diffusion extracellular to periplasm | Tolfenamic Acid 2 [extracellular space] ⇌ Tolfenamic Acid 2 [periplasm] | several | - | - | -
beta-glucuronidase reaction product export Tolfenamic Acid 3, periplasmatic | Tolfenamic Acid 3 [cytosol] → Tolfenamic Acid 3 [periplasm] | several | - | - | -
Tolfenamic Acid 3 diffusion extracellular to periplasm | Tolfenamic Acid 3 [extracellular space] ⇌ Tolfenamic Acid 3 [periplasm] | several | - | - | -
beta-glucuronidase reaction product export Tolfenamic Acid 4, periplasmatic | Tolfenamic Acid 4 [cytosol] → Tolfenamic Acid 4 [periplasm] | several | - | - | -
Tolfenamic Acid 4 diffusion extracellular to periplasm | Tolfenamic Acid 4 [extracellular space] ⇌ Tolfenamic Acid 4 [periplasm] | several | - | - | -
N-(2-Hydroxymethyl-3-Chlorophenyl)-Anthranilic Acid  diffusion extracellular to periplasm | N-(2-Hydroxymethyl-3-Chlorophenyl)-Anthranilic Acid [extracellular space] ⇌ N-(2-Hydroxymethyl-3-Chlorophenyl)-Anthranilic Acid [periplasm] | several | - | - | -
Glucuronate transport in via proton symport N-(2-Hydroxymethyl-3-Chlorophenyl)-Anthranilic Acid, periplasmatic | H+ [periplasm] + N-(2-Hydroxymethyl-3-Chlorophenyl)-Anthranilic Acid [periplasm] → H+ [cytosol] + N-(2-Hydroxymethyl-3-Chlorophenyl)-Anthranilic Acid [cytosol] | several | - | - | -
N-(2-Hydroxymethyl-3-Chloro-4-Hydroxyphenyl)-Anthranilic Acid  diffusion extracellular to periplasm | N-(2-Hydroxymethyl-3-Chloro-4-Hydroxyphenyl)-Anthranilic Acid [extracellular space] ⇌ N-(2-Hydroxymethyl-3-Chloro-4-Hydroxyphenyl)-Anthranilic Acid [periplasm] | several | - | - | -
Glucuronate transport in via proton symport N-(2-Hydroxymethyl-3-Chloro-4-Hydroxyphenyl)-Anthranilic Acid, periplasmatic | H+ [periplasm] + N-(2-Hydroxymethyl-3-Chloro-4-Hydroxyphenyl)-Anthranilic Acid [periplasm] → H+ [cytosol] + N-(2-Hydroxymethyl-3-Chloro-4-Hydroxyphenyl)-Anthranilic Acid [cytosol] | several | - | - | -
N-(2-Formyl-3-Chlorophenyl) Anthranilic Acid  diffusion extracellular to periplasm | N-(2-Formyl-3-Chlorophenyl) Anthranilic Acid [extracellular space] ⇌ N-(2-Formyl-3-Chlorophenyl) Anthranilic Acid [periplasm] | several | - | - | -
Glucuronate transport in via proton symport N-(2-Formyl-3-Chlorophenyl) Anthranilic Acid, periplasmatic | H+ [periplasm] + N-(2-Formyl-3-Chlorophenyl) Anthranilic Acid [periplasm] → H+ [cytosol] + N-(2-Formyl-3-Chlorophenyl) Anthranilic Acid [cytosol] | several | - | - | -
Tolfenamic Acid M4A diffusion extracellular to periplasm | Tolfenamic Acid M4A [extracellular space] ⇌ Tolfenamic Acid M4A [periplasm] | several | - | - | -
Glucuronate transport in via proton symport Tolfenamic Acid M4A, periplasmatic | H+ [periplasm] + Tolfenamic Acid M4A [periplasm] → H+ [cytosol] + Tolfenamic Acid M4A [cytosol] | several | - | - | -
N-(2-Methyl-3- Chloro-4-Hydroxyphenyl)-Anthranilic Acid  diffusion extracellular to periplasm | N-(2-Methyl-3- Chloro-4-Hydroxyphenyl)-Anthranilic Acid [extracellular space] ⇌ N-(2-Methyl-3- Chloro-4-Hydroxyphenyl)-Anthranilic Acid [periplasm] | several | - | - | -
Glucuronate transport in via proton symport N-(2-Methyl-3- Chloro-4-Hydroxyphenyl)-Anthranilic Acid, periplasmatic | H+ [periplasm] + N-(2-Methyl-3- Chloro-4-Hydroxyphenyl)-Anthranilic Acid [periplasm] → H+ [cytosol] + N-(2-Methyl-3- Chloro-4-Hydroxyphenyl)-Anthranilic Acid [cytosol] | several | - | - | -
Tolfenamic Acid M5A diffusion extracellular to periplasm | Tolfenamic Acid M5A [extracellular space] ⇌ Tolfenamic Acid M5A [periplasm] | several | - | - | -
Glucuronate transport in via proton symport Tolfenamic Acid M5A, periplasmatic | H+ [periplasm] + Tolfenamic Acid M5A [periplasm] → H+ [cytosol] + Tolfenamic Acid M5A [cytosol] | several | - | - | -
Tolfenamic Acid M5B diffusion extracellular to periplasm | Tolfenamic Acid M5B [extracellular space] ⇌ Tolfenamic Acid M5B [periplasm] | several | - | - | -
Glucuronate transport in via proton symport Tolfenamic Acid M5B, periplasmatic | H+ [periplasm] + Tolfenamic Acid M5B [periplasm] → H+ [cytosol] + Tolfenamic Acid M5B [cytosol] | several | - | - | -
N-(2-Methyl-3-Chloro-5-Hydroxyphenyl)-Anthranilic Acid  diffusion extracellular to periplasm | N-(2-Methyl-3-Chloro-5-Hydroxyphenyl)-Anthranilic Acid [extracellular space] ⇌ N-(2-Methyl-3-Chloro-5-Hydroxyphenyl)-Anthranilic Acid [periplasm] | several | - | - | -
Glucuronate transport in via proton symport N-(2-Methyl-3-Chloro-5-Hydroxyphenyl)-Anthranilic Acid, periplasmatic | H+ [periplasm] + N-(2-Methyl-3-Chloro-5-Hydroxyphenyl)-Anthranilic Acid [periplasm] → H+ [cytosol] + N-(2-Methyl-3-Chloro-5-Hydroxyphenyl)-Anthranilic Acid [cytosol] | several | - | - | -
beta-glucuronidase reaction product export N-(2-Methyl-3-Chloro-5-Hydroxyphenyl)-Anthranilic Acid, periplasmatic | N-(2-Methyl-3-Chloro-5-Hydroxyphenyl)-Anthranilic Acid [cytosol] → N-(2-Methyl-3-Chloro-5-Hydroxyphenyl)-Anthranilic Acid [periplasm] | several | - | - | -
N-(2-Carboxy-3-Chlorophenyl)-Anthranilic Acid  diffusion extracellular to periplasm | N-(2-Carboxy-3-Chlorophenyl)-Anthranilic Acid [extracellular space] ⇌ N-(2-Carboxy-3-Chlorophenyl)-Anthranilic Acid [periplasm] | several | - | - | -
Glucuronate transport in via proton symport N-(2-Carboxy-3-Chlorophenyl)-Anthranilic Acid, periplasmatic | H+ [periplasm] + N-(2-Carboxy-3-Chlorophenyl)-Anthranilic Acid [periplasm] → H+ [cytosol] + N-(2-Carboxy-3-Chlorophenyl)-Anthranilic Acid [cytosol] | several | - | - | -
N-(2-Methyl-3-Chloro-4-Metoxyphenyl)-Anthranilic Acid  diffusion extracellular to periplasm | N-(2-Methyl-3-Chloro-4-Metoxyphenyl)-Anthranilic Acid [extracellular space] ⇌ N-(2-Methyl-3-Chloro-4-Metoxyphenyl)-Anthranilic Acid [periplasm] | several | - | - | -
Glucuronate transport in via proton symport N-(2-Methyl-3-Chloro-4-Metoxyphenyl)-Anthranilic Acid, periplasmatic | H+ [periplasm] + N-(2-Methyl-3-Chloro-4-Metoxyphenyl)-Anthranilic Acid [periplasm] → H+ [cytosol] + N-(2-Methyl-3-Chloro-4-Metoxyphenyl)-Anthranilic Acid [cytosol] | several | - | - | -
beta-glucuronidase reaction product export Tolfenamic Acid, periplasmatic | Tolfenamic Acid [cytosol] → Tolfenamic Acid [periplasm] | several | - | - | -
Tolfenamic Acid diffusion extracellular to periplasm | Tolfenamic Acid [extracellular space] ⇌ Tolfenamic Acid [periplasm] | several | - | - | -
Telmisartan Glucuronide diffusion extracellular to periplasm | Telmisartan Glucuronide [extracellular space] ⇌ Telmisartan Glucuronide [periplasm] | several | - | - | -
Glucuronate transport in via proton symport Telmisartan Glucuronide, periplasmatic | H+ [periplasm] + Telmisartan Glucuronide [periplasm] → H+ [cytosol] + Telmisartan Glucuronide [cytosol] | several | - | - | -
beta-glucuronidase reaction product export Telmisartan, periplasmatic | Telmisartan [cytosol] → Telmisartan [periplasm] | several | - | - | -
Telmisartan diffusion extracellular to periplasm | Telmisartan [extracellular space] ⇌ Telmisartan [periplasm] | several | - | - | -
beta-glucuronidase reaction product export thiomethyl-conjugate-acetaminophen, periplasmatic | thiomethyl-conjugate-acetaminophen [cytosol] → thiomethyl-conjugate-acetaminophen [periplasm] | several | - | - | -
thiomethyl-conjugate-acetaminophen diffusion extracellular to periplasm | thiomethyl-conjugate-acetaminophen [extracellular space] ⇌ thiomethyl-conjugate-acetaminophen [periplasm] | several | - | - | -
Trimethylamine N-oxide diffusion extracellular to periplasm | Trimethylamine N-oxide [extracellular space] ⇌ Trimethylamine N-oxide [periplasm] | several | - | - | -
trimethylamine diffusion extracellular to periplasm | trimethylamine [extracellular space] ⇌ trimethylamine [periplasm] | several | - | - | -
Tolcapone N-Acetyl Amino Glucuronide diffusion extracellular to periplasm | Tolcapone N-Acetyl Amino Glucuronide [extracellular space] ⇌ Tolcapone N-Acetyl Amino Glucuronide [periplasm] | several | - | - | -
Glucuronate transport in via proton symport Tolcapone N-Acetyl Amino Glucuronide, periplasmatic | H+ [periplasm] + Tolcapone N-Acetyl Amino Glucuronide [periplasm] → H+ [cytosol] + Tolcapone N-Acetyl Amino Glucuronide [cytosol] | several | - | - | -
beta-glucuronidase reaction product export Tolcapone N-Acetyl Amino Metabolite, periplasmatic | Tolcapone N-Acetyl Amino Metabolite [cytosol] → Tolcapone N-Acetyl Amino Metabolite [periplasm] | several | - | - | -
Tolcapone N-Acetyl Amino Metabolite diffusion extracellular to periplasm | Tolcapone N-Acetyl Amino Metabolite [extracellular space] ⇌ Tolcapone N-Acetyl Amino Metabolite [periplasm] | several | - | - | -
Tolcapone Amine Glucuronide diffusion extracellular to periplasm | Tolcapone Amine Glucuronide [extracellular space] ⇌ Tolcapone Amine Glucuronide [periplasm] | several | - | - | -
Glucuronate transport in via proton symport Tolcapone Amine Glucuronide, periplasmatic | H+ [periplasm] + Tolcapone Amine Glucuronide [periplasm] → H+ [cytosol] + Tolcapone Amine Glucuronide [cytosol] | several | - | - | -
beta-glucuronidase reaction product export Tolcapone Amine Derivative, periplasmatic | Tolcapone Amine Derivative [cytosol] → Tolcapone Amine Derivative [periplasm] | several | - | - | -
Tolcapone Amine Derivative diffusion extracellular to periplasm | Tolcapone Amine Derivative [extracellular space] ⇌ Tolcapone Amine Derivative [periplasm] | several | - | - | -
Tolcapone 3-Beta-D-Glucuronide diffusion extracellular to periplasm | Tolcapone 3-Beta-D-Glucuronide [extracellular space] ⇌ Tolcapone 3-Beta-D-Glucuronide [periplasm] | several | - | - | -
Glucuronate transport in via proton symport Tolcapone 3-Beta-D-Glucuronide, periplasmatic | H+ [periplasm] + Tolcapone 3-Beta-D-Glucuronide [periplasm] → H+ [cytosol] + Tolcapone 3-Beta-D-Glucuronide [cytosol] | several | - | - | -
beta-glucuronidase reaction product export Tolcapone?Ñ?è, periplasmatic | Tolcapone [cytosol] → Tolcapone [periplasm] | several | - | - | -
Tolcapone?Ñ?è diffusion extracellular to periplasm | Tolcapone [extracellular space] ⇌ Tolcapone [periplasm] | several | - | - | -
beta-glucuronidase reaction product export Tempol Hydroxylamine, periplasmatic | Tempol Hydroxylamine [cytosol] → Tempol Hydroxylamine [periplasm] | several | - | - | -
Tempol Hydroxylamine diffusion extracellular to periplasm | Tempol Hydroxylamine [extracellular space] ⇌ Tempol Hydroxylamine [periplasm] | several | - | - | -
Tempol 1-O-Glucuronide And 4-O-Glucoside diffusion extracellular to periplasm | Tempol 1-O-Glucuronide And 4-O-Glucoside [extracellular space] ⇌ Tempol 1-O-Glucuronide And 4-O-Glucoside [periplasm] | several | - | - | -
Glucuronate transport in via proton symport Tempol 1-O-Glucuronide And 4-O-Glucoside, periplasmatic | H+ [periplasm] + Tempol 1-O-Glucuronide And 4-O-Glucoside [periplasm] → H+ [cytosol] + Tempol 1-O-Glucuronide And 4-O-Glucoside [cytosol] | several | - | - | -
Tempol 4-O-Glucuronide diffusion extracellular to periplasm | Tempol 4-O-Glucuronide [extracellular space] ⇌ Tempol 4-O-Glucuronide [periplasm] | several | - | - | -
Glucuronate transport in via proton symport Tempol 4-O-Glucuronide, periplasmatic | H+ [periplasm] + Tempol 4-O-Glucuronide [periplasm] → H+ [cytosol] + Tempol 4-O-Glucuronide [cytosol] | several | - | - | -
beta-glucuronidase reaction product export Tempol 4-O-Glucoside, periplasmatic | Tempol 4-O-Glucoside [cytosol] → Tempol 4-O-Glucoside [periplasm] | several | - | - | -
Tempol 4-O-Glucoside diffusion extracellular to periplasm | Tempol 4-O-Glucoside [extracellular space] ⇌ Tempol 4-O-Glucoside [periplasm] | several | - | - | -
Trehalose diffusion extracellular to periplasm | Trehalose [extracellular space] ⇌ Trehalose [periplasm] | several | - | - | -
trehalose transport via PEP:Pyr PTS, periplasmatic | Phosphoenolpyruvate [cytosol] + Trehalose [periplasm] → Pyruvate [cytosol] + alpha,alpha-Trehalose 6-phosphate [cytosol] | several | 2.7.1.69 | - | -
L-tryptophan diffusion extracellular to periplasm | L-tryptophan [extracellular space] ⇌ L-tryptophan [periplasm] | several | - | - | -
L-tryptophan reversible transport via proton symport, periplasmatic | H+ [periplasm] + L-tryptophan [periplasm] ⇌ H+ [cytosol] + L-tryptophan [cytosol] | several | - | - | -
thiomethyl-sulphoxide-acetaminophen-glucuronide diffusion extracellular to periplasm | thiomethyl-sulphoxide-acetaminophen-glucuronide [extracellular space] ⇌ thiomethyl-sulphoxide-acetaminophen-glucuronide [periplasm] | several | - | - | -
Glucuronate transport in via proton symport thiomethyl-sulphoxide-acetaminophen-glucuronide, periplasmatic | H+ [periplasm] + thiomethyl-sulphoxide-acetaminophen-glucuronide [periplasm] → H+ [cytosol] + thiomethyl-sulphoxide-acetaminophen-glucuronide [cytosol] | several | - | - | -
thiosulfate(2-) diffusion extracellular to periplasm | thiosulfate(2-) [extracellular space] ⇌ thiosulfate(2-) [periplasm] | several | - | - | -
thiosulfate transport via ABC system, periplasmatic | ATP [cytosol] + H2O [cytosol] + thiosulfate(2-) [periplasm] → ADP [cytosol] + H+ [cytosol] + phosphate [cytosol] + thiosulfate(2-) [cytosol] | several | 3.6.3.25 | - | -
tetradecanoate (n-C14:0) diffusion extracellular to periplasm | tetradecanoate (n-C14:0) [extracellular space] ⇌ tetradecanoate (n-C14:0) [periplasm] | several | - | - | -
Tetradecanoate transport via proton symport, periplasmatic | H+ [periplasm] + tetradecanoate (n-C14:0) [periplasm] → H+ [cytosol] + tetradecanoate (n-C14:0) [cytosol] | several | - | - | -
L-tyrosine diffusion extracellular to periplasm | L-tyrosine [extracellular space] ⇌ L-tyrosine [periplasm] | several | - | - | -
L-tyrosine reversible transport via proton symport, periplasmatic | H+ [periplasm] + L-tyrosine [periplasm] ⇌ H+ [cytosol] + L-tyrosine [cytosol] | several | - | - | -
uracil diffusion extracellular to periplasm | uracil [extracellular space] ⇌ uracil [periplasm] | several | - | - | -
uracil transport in via proton symport, periplasmatic | H+ [periplasm] + uracil [periplasm] → H+ [cytosol] + uracil [cytosol] | several | - | - | -
Uridine diffusion extracellular to periplasm | Uridine [extracellular space] ⇌ Uridine [periplasm] | several | - | - | -
Uridine Transport in via Proton Symport Reversible, periplasmatic | H+ [periplasm] + Uridine [periplasm] ⇌ H+ [cytosol] + Uridine [cytosol] | several | - | - | -
Uridine Transport in via Sodium Symport, periplasmatic | Sodium [periplasm] + Uridine [periplasm] → Sodium [cytosol] + Uridine [cytosol] | several | - | - | -
L-valine diffusion extracellular to periplasm | L-valine [extracellular space] ⇌ L-valine [periplasm] | several | - | - | -
L-valine transport via ABC system, periplasmatic | ATP [cytosol] + H2O [cytosol] + L-valine [periplasm] → ADP [cytosol] + H+ [cytosol] + phosphate [cytosol] + L-valine [cytosol] | several | - | - | -
L-valine reversible transport via proton symport, periplasmatic | H+ [periplasm] + L-valine [periplasm] ⇌ H+ [cytosol] + L-valine [cytosol] | several | - | - | -
L-Valine Transport in via Sodium Symport, periplasmatic | Sodium [periplasm] + L-valine [periplasm] → Sodium [cytosol] + L-valine [cytosol] | several | - | - | -
Xanthine diffusion extracellular to periplasm | Xanthine [extracellular space] ⇌ Xanthine [periplasm] | several | - | - | -
xanthine transport in via proton symport, periplasmatic | H+ [periplasm] + Xanthine [periplasm] → H+ [cytosol] + Xanthine [cytosol] | several | - | - | -
aldehydo-D-xylose diffusion extracellular to periplasm | aldehydo-D-xylose [extracellular space] ⇌ aldehydo-D-xylose [periplasm] | several | - | - | -
D-xylose transport via ABC system, periplasmatic | ATP [cytosol] + H2O [cytosol] + aldehydo-D-xylose [periplasm] → ADP [cytosol] + H+ [cytosol] + phosphate [cytosol] + aldehydo-D-xylose [cytosol] | several | - | - | -
D-Xylose Reversible Transport, periplasmatic | aldehydo-D-xylose [periplasm] ⇌ aldehydo-D-xylose [cytosol] | several | - | - | -
Zinc diffusion extracellular to periplasm | Zinc [extracellular space] ⇌ Zinc [periplasm] | several | - | - | -
zinc transport via ABC system, periplasmatic | ATP [cytosol] + H2O [cytosol] + Zinc [periplasm] → ADP [cytosol] + H+ [cytosol] + phosphate [cytosol] + Zinc [cytosol] | several | 3.6.3.5 | - | -